Urea cycle in Enterococcus faecium 505
Subsystem of AGORA2 Enterococcus faecium 505, a genome-scale metabolic model of Enterococcus faecium 505, version 2.01. It holds 5 reactions and 8 genes.

reaction | equation | compartment | EC | gene rule | PMID
G5SADs: L-Glutamate 5-Semialdehyde Dehydratase (Spontaneous) | L-Glutamate 5-semialdehyde → 1-Pyrroline-5-carboxylate + H2O + H+ | cytosol | - | - | -
GLYAMDTRc: Glycine Amidinotransferase, Cytosolic | L-arginine + Glycine ⇌ guanidinoacetic acid + Ornithine | cytosol | 2.1.4.1 | HMPREF1348_RS15420 | -
OCBT: ornithine carbamoyltransferase | Carbamoyl phosphate + Ornithine ⇌ L-citrulline + H+ + phosphate | cytosol | 2.1.3.3 | 1134806.3.668_21.peg | -
CITRHi: L Citrulline N5 carbamoyldihydrolase | L-citrulline + H2O + 2 H+ → CO2 + Ammonium + Ornithine | cytosol | - | HMPREF1348_RS06580 or bsh [WP_002317802.1] or HMPREF1348_RS11515 or WP_002287105.1 | -
ORNDC: Ornithine Decarboxylase | H+ + Ornithine → CO2 + Putrescine | cytosol | 4.1.1.17 | WP_002400456.1 or HMPREF1348_RS08675 | -

Genes: HMPREF1348_RS06580, bsh, HMPREF1348_RS11515, WP_002287105.1, HMPREF1348_RS15420, 1134806.3.668_21.peg, WP_002400456.1, HMPREF1348_RS08675